Escherichia_29 (cgj-tang/MAMBO_MCMC_run): Pyruvate metabolism
Organism: Escherichia coli MS 115-1
17 reactions and 27 genes.
The model file names no subsystems; reactions are grouped by the subsystem or pathway that their identifiers have in BiGG, VMH, KEGG or MetaCyc, so a group may be only a fragment of its pathway.

reaction | equation | compartment | EC | gene rule | PMID
rxn01053_c0: (S)-lactaldehyde:NAD+ oxidoreductase | H2O + NAD + L-Lactaldehyde <=> NADH + 2 H+ + L-Lactate | cytosol_0 | 1.2.1.-, 1.2.1.21, 1.2.1.22 | (fig|749537.3.peg.3928) or (fig|749537.3.peg.132) | -
rxn00145_c0: (S)-Lactate:ferricytochrome-c 2-oxidoreductase | 2 Cytochrome c3+ + L-Lactate <=> Pyruvate + 2 H+ + 2 Cytochrome c2+ | cytosol_0 | 1.1.2.3 | (fig|749537.3.peg.2416) or (fig|749537.3.peg.3350) | -
rxn00146_c0: Lactate ferricytochrome c 2 oxidoreductase | 2 Cytochrome c3+ + D-Lactate <=> Pyruvate + 2 H+ + 2 Cytochrome c2+ | cytosol_0 | 1.1.2.4 | (fig|749537.3.peg.468) or (fig|749537.3.peg.835) | -
rxn00147_c0: ATP:pyruvate,water phosphotransferase | H2O + ATP + Pyruvate => Phosphate + AMP + Phosphoenolpyruvate + 3 H+ | cytosol_0 | 2.7.9.2 | fig|749537.3.peg.1780 | -
rxn00251_c0: phosphate oxaloacetate carboxy lyase adding phosphatephosphoenolpyruvate forming | Phosphate + Oxaloacetate + H+ <=> H2O + CO2 + Phosphoenolpyruvate | cytosol_0 | 4.1.1.31 | fig|749537.3.peg.804 | -
rxn00500_c0: Lactate NAD oxidoreductase | NAD + D-Lactate <=> NADH + Pyruvate + H+ | cytosol_0 | 1.1.1.28 | ((fig|749537.3.peg.468) or (fig|749537.3.peg.835)) or ((fig|749537.3.peg.468) or (fig|749537.3.peg.835)) | -
rxn00157_c0: Acetyl-CoA:formate C-acetyltransferase | Acetyl-CoA + Formate <=> CoA + Pyruvate | cytosol_0 | 2.3.1.54 | ((fig|749537.3.peg.809) or (fig|749537.3.peg.207) or (fig|749537.3.peg.4526) or (fig|749537.3.peg.518)) or ((fig|749537.3.peg.206) or (fig|749537.3.peg.4528) or (fig|749537.3.peg.808)) | -
rxn00542_c0: S lactate acetaldehyde lyase formate forming | L-Lactate <=> Formate + Acetaldehyde | cytosol_0 | 4.1.2.36 | fig|749537.3.peg.1828 | -
rxn01274_c0: S Lactoylglutathione hydrolase | H2O + (R)-S-Lactoylglutathione => GSH + H+ + D-Lactate | cytosol_0 | 3.1.2.6 | fig|749537.3.peg.2743 | -
rxn01834_c0: S Lactoylglutathione methylglyoxal lyase isomerizing | (R)-S-Lactoylglutathione <=> GSH + 2-Oxopropanal | cytosol_0 | 4.4.1.5 | fig|749537.3.peg.1726 | -
rxn00330_c0: acetyl CoA glyoxylate C acetyltransferase thioester hydrolysing carboxymethyl forming | H2O + Acetyl-CoA + Glyoxalate => CoA + H+ + L-Malate | cytosol_0 | 2.3.3.9, 4.1.3.2 | (fig|749537.3.peg.554) or (fig|749537.3.peg.747) | -
rxn00935_c0: (S)-Malate:(acceptor) oxidoreductase | FAD + H+ + L-Malate <=> Oxaloacetate + FADH2 | cytosol_0 | 1.1.5.4 | fig|749537.3.peg.2499 | -
rxn00252_c0: diphosphate oxaloacetate carboxy lyase transphosphorylatingphosphoenolpyruvate forming | PPi + Oxaloacetate => Phosphate + CO2 + Phosphoenolpyruvate | cytosol_0 | 4.1.1.38 | fig|749537.3.peg.4638 | -
rxn00159_c0: S malate NAD oxidoreductase decarboxylating | NAD + L-Malate => NADH + CO2 + Pyruvate | cytosol_0 | 1.1.1.38, 1.1.1.39 | fig|749537.3.peg.791 | -
rxn00161_c0: (S)-Malate:NADP+ oxidoreductase(oxaloacetate-decarboxylating) | NADP + L-Malate => NADPH + CO2 + Pyruvate | cytosol_0 | 1.1.1.40 | fig|749537.3.peg.4759 | -
rxn00230_c0: diphosphate acetate phosphotransferase | PPi + Acetate <=> Phosphate + Acetylphosphate | cytosol_0 | 2.7.2.12 | (fig|749537.3.peg.2520) or (fig|749537.3.peg.2762) | -
rxn00227_c0: Acetyl phosphate phosphohydrolase | H2O + Acetylphosphate => Phosphate + Acetate + H+ | cytosol_0 | 3.6.1.7 | fig|749537.3.peg.4454 | -